Phenylalanine metabolism - Acidithiobacillus sp. M4-SHS-6
KEGG pathway acms00360
Organism: Acidithiobacillus sp. M4-SHS-6 (Prokaryotes > Bacteria > other Pseudomonadota > Acidithiobacillus)
Projected from a reference pathway through KEGG orthologs, so not all of it need apply to this organism.
Only part of this genome's gene assignments is listed here.
Class: Metabolism > Amino acid metabolism

## Reactions
- Phenylpyruvate <=> L-Phenylalanine. L-Phenylalanine + 2-Oxoglutarate <=> Phenylpyruvate + L-Glutamate (R00694, EC 2.6.1.9). Catalysed by histidinol-phosphate aminotransferase: hisC (ACJU26_10830), hisC (ACJU26_12065), hisC (ACJU26_15155).
